KBase model GCF_000253175.1: Transport, extracellular
Organism: Yersinia enterocolitica subsp. palearctica Y11
4 reactions and 4 genes.
The model file names no subsystems; reactions are grouped by the subsystem or pathway that their identifiers have in BiGG, VMH, KEGG or MetaCyc, so a group may be only a fragment of its pathway.

1. Na+/Proline-L symporter (rxn05221_c0)
   L-Proline [extracellular space] + Na+ [extracellular space] ⇌ L-Proline [cytosol] + Na+ [cytosol]
   Genes: putP

2. calcium transport in/out via proton antiporter (rxn05514_c0), EC 2.A.19.-.-
   Ca2+ [cytosol] + H+ [extracellular space] ⇌ Ca2+ [extracellular space] + H+ [cytosol]
   Genes: chaA

3. L-lysine reversible transport via proton symport (rxn09674_c0)
   L-Lysine [extracellular space] + H+ [extracellular space] ⇌ L-Lysine [cytosol] + H+ [cytosol]
   Genes: Y11_RS01580

4. phosphate transport in/out via three Na+ symporter (rxn05313_c0), EC 2.A.58.-.-
   Phosphate [extracellular space] + 3 Na+ [extracellular space] ⇌ Phosphate [cytosol] + 3 Na+ [cytosol]
   Genes: Y11_RS11240